Pathway: Metabolic pathways - Rhodopseudomonas sp. P2A-2r (part 5 of 7)
KEGG pathway rhor01100
Organism: Rhodopseudomonas sp. P2A-2r (Prokaryotes > Bacteria > Alphaproteobacteria > Rhodopseudomonas)
Projected from a reference pathway through KEGG orthologs, so not all of it need apply to this organism.
Only part of this genome's gene assignments is listed here.

Further reactions:
3-Oxoadipyl-CoA <=> Succinyl-CoA. Succinyl-CoA + Acetyl-CoA <=> CoA + 3-Oxoadipyl-CoA (R00829, EC 2.3.1.16). Catalysed by acetyl-CoA acyltransferase: ONR75_09520, ONR75_28480.
Coproporphyrin III <=> Fe-coproporphyrin III. Fe-coproporphyrin III + 2 H+ <=> Coproporphyrin III + Fe2+ (R11329, EC 4.99.1.9). Catalysed by protoporphyrin/coproporphyrin ferrochelatase: hemH.
Nicotinate D-ribonucleotide <=> Deamino-NAD+. ATP + Nicotinate D-ribonucleotide <=> Diphosphate + Deamino-NAD+ (R03005, EC 2.7.7.18). Catalysed by nicotinate-nucleotide adenylyltransferase: ONR75_02575.
(2S,3R)-3-Hydroxybutane-1,2,3-tricarboxylate <=> Succinate. (2S,3R)-3-Hydroxybutane-1,2,3-tricarboxylate <=> Pyruvate + Succinate (R00409, EC 4.1.3.30). Catalysed by isocitrate/methylisocitrate lyase: ONR75_29600.
Oxaloacetate <=> L-Aspartate. L-Aspartate + 2-Oxoglutarate <=> Oxaloacetate + L-Glutamate (R00355, EC 2.6.1.1). Catalysed by aspartate aminotransferase: ONR75_25850.
Anthraniloyl-CoA <=> 2-Methylquinolin-4-ol. Anthraniloyl-CoA + 2 Malonyl-CoA <=> 2-Methylquinolin-4-ol + 3 CO2 + 3 CoA (R12049, EC 2.3.1.-). Catalysed by acyl carrier protein: ONR75_20280.
Indoleglycerol phosphate <=> Indole. Indoleglycerol phosphate <=> Indole + D-Glyceraldehyde 3-phosphate (R02340, EC 4.2.1.20). Catalysed by tryptophan synthase alpha chain: trpA; tryptophan synthase beta chain: trpB.
Nitrogen <=> Ammonia. 16 ATP + Nitrogen + 8 Reduced ferredoxin + 8 H+ + 16 H2O <=> 16 Orthophosphate + 16 ADP + 8 Oxidized ferredoxin + 2 Ammonia + Hydrogen (R05185, EC 1.18.6.1). Catalysed by nitrogenase molybdenum-iron protein alpha chain: nifD (ONR75_06085); nitrogenase iron protein NifH: nifH (ONR75_06080), nifH (ONR75_06315); nitrogenase molybdenum-iron protein beta chain: nifK (ONR75_06090).
Nitrous oxide <=> Nitrogen. Nitrogen + 2 Ferricytochrome c + H2O <=> Nitrous oxide + 2 Ferrocytochrome c + 2 H+ (R02804, EC 1.7.2.4). Catalysed by nitrous-oxide reductase: nosZ (ONR75_07405).
Acetate <=> Acetyl phosphate. ATP + Acetate <=> ADP + Acetyl phosphate (R00315, EC 2.7.2.1). Catalysed by acetate kinase: ONR75_00130.
Acetate <=> Acetyl-CoA. ATP + Acetate + CoA <=> AMP + Diphosphate + Acetyl-CoA (R00235, EC 6.2.1.1). Catalysed by acetyl-CoA synthetase: acs (ONR75_01660), ONR75_20795, ONR75_29195.
L-Gulonate <=> L-Gulono-1,4-lactone. L-Gulono-1,4-lactone + H2O <=> L-Gulonate (R02933, EC 3.1.1.17). Catalysed by gluconolactonase: ONR75_11790, ONR75_23085, ONR75_28165.
2-Amino-3-carboxymuconate semialdehyde <=> 2-Aminomuconate semialdehyde. 2-Amino-3-carboxymuconate semialdehyde <=> 2-Aminomuconate semialdehyde + CO2 (R04323, EC 4.1.1.45). Catalysed by aminocarboxymuconate-semialdehyde decarboxylase: ONR75_08750.
5,10-Methylenetetrahydrofolate <=> 5-Methyltetrahydrofolate. 5-Methyltetrahydrofolate + NAD+ <=> 5,10-Methylenetetrahydrofolate + NADH + H+ (R07168, EC 1.5.1.54). Catalysed by methylenetetrahydrofolate reductase (NADH): metF (ONR75_27605).
6-Hydroxypseudooxynicotine <=> 2,6-Dihydroxypseudooxynicotine. 6-Hydroxypseudooxynicotine + Acceptor + H2O <=> 2,6-Dihydroxypseudooxynicotine + Reduced acceptor (R07514, EC 1.5.99.14). Catalysed by 6-hydroxypseudooxynicotine dehydrogenase subunit alpha: ONR75_23275.
Thiamin monophosphate <=> Thiamine. Thiamin monophosphate + H2O <=> Thiamine + Orthophosphate (R02135, EC 3.1.3.1). Catalysed by alkaline phosphatase: ONR75_02055.
2-trans,6-trans-Farnesal <=> Farnesoic acid. 2-trans,6-trans-Farnesal + NAD+ + H2O <=> Farnesoic acid + NADH + H+ (R08146, EC 1.2.1.3). Catalysed by aldehyde dehydrogenase (NAD+): ONR75_11780, ONR75_16005.
Dethiobiotin <=> Biotin. Dethiobiotin + Sulfur donor + 2 S-Adenosyl-L-methionine + 2 e- + 2 H+ <=> Biotin + 2 L-Methionine + 2 5'-Deoxyadenosine (R01078, EC 2.8.1.6). Catalysed by biotin synthase: bioB (ONR75_31075).
Urate <=> 5-Hydroxyisourate. Urate + NADH + H+ + Oxygen <=> 5-Hydroxyisourate + NAD+ + H2O (R09514, EC 1.14.13.113). Catalysed by FAD-dependent urate hydroxylase: ONR75_25580.
5-Hydroxyisourate <=> 5-Hydroxy-2-oxo-4-ureido-2,5-dihydro-1H-imidazole-5-carboxylate. 5-Hydroxyisourate + H2O <=> 5-Hydroxy-2-oxo-4-ureido-2,5-dihydro-1H-imidazole-5-carboxylate (R06601, EC 3.5.2.17). Catalysed by 5-hydroxyisourate hydrolase: ONR75_10725.
(S)-Allantoin <=> Allantoate. (S)-Allantoin + H2O <=> Allantoate (R02425, EC 3.5.2.5). Catalysed by allantoinase: ONR75_02635, puuE (ONR75_23240).
2,5-Dihydroxypyridine <=> N-Formylmaleamic acid. 2,5-Dihydroxypyridine + Oxygen <=> N-Formylmaleamic acid (R09125, EC 1.13.11.9). Catalysed by 2,5-dihydroxypyridine 5,6-dioxygenase: ONR75_09780.
Maleic acid <=> Fumarate (R01087, EC 5.2.1.1). Catalysed by maleate isomerase: ONR75_25615.
L-Threonine <=> 2-Oxobutanoate. L-Threonine <=> 2-Oxobutanoate + Ammonia (R00996, EC 4.3.1.19). Catalysed by threonine dehydratase: ilvA (ONR75_14740).
7,8-Dihydroneopterin 3'-triphosphate <=> 6-Pyruvoyltetrahydropterin. 7,8-Dihydroneopterin 3'-triphosphate <=> 6-Pyruvoyltetrahydropterin + Triphosphate (R04286, EC 4.2.3.12). Catalysed by 6-pyruvoyltetrahydropterin/6-carboxytetrahydropterin synthase: ONR75_29470.
(2R)-3-Sulfolactate <=> 3-Sulfopyruvate. (2R)-3-Sulfolactate + NAD+ <=> 3-Sulfopyruvate + NADH + H+ (R07136, EC 1.1.1.37). Catalysed by malate dehydrogenase: mdh.
L-Aspartate <=> Iminoaspartate. L-Aspartate + NAD+ <=> Iminoaspartate + NADH + H+ (R07410, EC 1.4.1.21). Catalysed by aspartate dehydrogenase: ONR75_10650.
L-Aspartate <=> Iminoaspartate. L-Aspartate + NADP+ <=> Iminoaspartate + NADPH + H+ (R07407, EC 1.4.1.21). Catalysed by aspartate dehydrogenase: ONR75_10650.
3-Oxopropanoate <=> Acetyl-CoA. 3-Oxopropanoate + CoA + NAD+ <=> Acetyl-CoA + CO2 + NADH + H+ (R00705, EC 1.2.1.18, 1.2.1.27). Catalysed by malonate-semialdehyde dehydrogenase (acetylating) / methylmalonate-semialdehyde dehydrogenase: ONR75_08835.
3-Oxopropanoate <=> Acetyl-CoA. 3-Oxopropanoate + CoA + NADP+ <=> Acetyl-CoA + CO2 + NADPH + H+ (R00706, EC 1.2.1.18). Catalysed by malonate-semialdehyde dehydrogenase (acetylating) / methylmalonate-semialdehyde dehydrogenase: ONR75_08835.
O-Phospho-L-homoserine <=> L-Threonine. O-Phospho-L-homoserine + H2O <=> L-Threonine + Orthophosphate (R01466, EC 4.2.3.1). Catalysed by threonine synthase: thrC (ONR75_31515).
Nitrate <=> Nitrite. 2 Ferrocytochrome + Nitrate <=> 2 Ferricytochrome + Nitrite + H2O (R03071, EC 1.9.6.1). Catalysed by nitrate reductase (cytochrome): napA.
2-Hydroxy-5-carboxymethylmuconate semialdehyde <=> 5-Carboxymethyl-2-hydroxymuconate. 2-Hydroxy-5-carboxymethylmuconate semialdehyde + NAD+ + H2O <=> 5-Carboxymethyl-2-hydroxymuconate + NADH + H+ (R04418, EC 1.2.1.60). Catalysed by 5-carboxymethyl-2-hydroxymuconic-semialdehyde dehydrogenase: hpaE (ONR75_23015).
5-Carboxymethyl-2-hydroxymuconate <=> 5-Carboxy-2-oxohept-3-enedioate (R04379, EC 5.3.3.10). Catalysed by 5-carboxymethyl-2-hydroxymuconate isomerase: ONR75_09145, ONR75_23010.
L-Serine <=> Pyruvate. L-Serine <=> Pyruvate + Ammonia (R00220, EC 4.3.1.19). Catalysed by threonine dehydratase: ilvA.
3-Aminopropanal <=> beta-Alanine. 3-Aminopropanal + NAD+ + H2O <=> beta-Alanine + NADH + H+ (R00904, EC 1.2.1.3). Catalysed by aldehyde dehydrogenase (NAD+): ONR75_11780, ONR75_16005.
L-Histidine <=> Hercynine. L-Histidine + 3 S-Adenosyl-L-methionine + H+ <=> Hercynine + 3 S-Adenosyl-L-homocysteine (R01169, EC 2.1.1.44). Catalysed by L-histidine Nalpha-methyltransferase: egtD (ONR75_12825).
UDP-2-acetamido-2-deoxy-alpha-D-ribo-hex-3-uluronate <=> UDP-2-acetamido-3-amino-2,3-dideoxy-alpha-D-glucuronate. UDP-2-acetamido-2-deoxy-alpha-D-ribo-hex-3-uluronate + L-Glutamate <=> UDP-2-acetamido-3-amino-2,3-dideoxy-alpha-D-glucuronate + 2-Oxoglutarate (R10141, EC 2.6.1.98). Catalysed by UDP-2-acetamido-2-deoxy-ribo-hexuluronate aminotransferase: ONR75_23140.
1D-myo-Inositol 3-phosphate <=> myo-Inositol. 1D-myo-Inositol 3-phosphate + H2O <=> myo-Inositol + Orthophosphate (R01187, EC 3.1.3.25). Catalysed by myo-inositol-1(or 4)-monophosphatase: ONR75_26405, ONR75_27015.
(R)-2-Methylmalate <=> 2-Methylmaleate. (R)-2-Methylmalate <=> 2-Methylmaleate + H2O (R03896, EC 4.2.1.35). Catalysed by 3-isopropylmalate/(R)-2-methylmalate dehydratase small subunit: leuD.
2-Methylmaleate <=> D-erythro-3-Methylmalate. 2-Methylmaleate + H2O <=> D-erythro-3-Methylmalate (R03898, EC 4.2.1.35). Catalysed by 3-isopropylmalate/(R)-2-methylmalate dehydratase small subunit: leuD.
D-erythro-3-Methylmalate <=> 2-Oxobutanoate. 2-Oxobutanoate + CO2 + NADH + H+ <=> D-erythro-3-Methylmalate + NAD+ (R00994, EC 1.1.1.85). Catalysed by 3-isopropylmalate dehydrogenase: leuB.
1,2-Diacyl-sn-glycerol <=> Triacylglycerol. Triacylglycerol + CoA <=> 1,2-Diacyl-sn-glycerol + Acyl-CoA (R02251, EC 2.3.1.20). Catalysed by wax synthase / diacylglycerol O-acyltransferase: ONR75_11935.
1-Pyrroline-4-hydroxy-2-carboxylate <=> 2,5-Dioxopentanoate. 1-Pyrroline-4-hydroxy-2-carboxylate + H2O <=> 2,5-Dioxopentanoate + Ammonia (R02280, EC 3.5.4.22). Catalysed by 1-pyrroline-4-hydroxy-2-carboxylate deaminase: ONR75_04175.
2,5-Dioxopentanoate <=> 2-Oxoglutarate. 2,5-Dioxopentanoate + NADP+ + H2O <=> 2-Oxoglutarate + NADPH + H+ (R00264, EC 1.2.1.3). Catalysed by aldehyde dehydrogenase (NAD+): ONR75_11780, ONR75_16005.
dTDP-4-oxo-6-deoxy-D-glucose <=> dTDP-4-amino-4,6-dideoxy-D-galactose. dTDP-4-amino-4,6-dideoxy-D-galactose + 2-Oxoglutarate <=> dTDP-4-oxo-6-deoxy-D-glucose + L-Glutamate (R04438, EC 2.6.1.59). Catalysed by dTDP-4-amino-4,6-dideoxygalactose transaminase: rffA (ONR75_25155).
Prephenate <=> Phenylpyruvate. Prephenate <=> Phenylpyruvate + H2O + CO2 (R01373, EC 4.2.1.51, 4.2.1.91). Catalysed by cyclohexadienyl dehydratase: ONR75_18675; prephenate dehydratase: ONR75_27590.
Phenylpyruvate <=> L-Phenylalanine. L-Phenylalanine + 2-Oxoglutarate <=> Phenylpyruvate + L-Glutamate (R00694, EC 2.6.1.1, 2.6.1.9). Catalysed by aspartate aminotransferase: ONR75_25850; histidinol-phosphate aminotransferase: hisC.
Prephenate <=> 3-(4-Hydroxyphenyl)pyruvate. Prephenate + NAD+ <=> 3-(4-Hydroxyphenyl)pyruvate + CO2 + NADH + H+ (R01728, EC 1.3.1.12). Catalysed by cyclohexadieny/prephenate dehydrogenase: ONR75_05605.
L-Arogenate <=> L-Tyrosine. L-Arogenate + NAD+ <=> L-Tyrosine + CO2 + NADH + H+ (R00732, EC 1.3.1.43). Catalysed by cyclohexadieny/prephenate dehydrogenase: ONR75_05605.
Toluene <=> Benzyl alcohol. Benzyl alcohol + 2 Oxidized ferredoxin + H2O <=> Toluene + Oxygen + 2 Reduced ferredoxin + 2 H+ (R02550, EC 1.14.13.-). Catalysed by toluene monooxygenase system protein A: ONR75_10240; toluene monooxygenase system protein B: ONR75_10245; toluene monooxygenase system protein D: ONR75_10250; toluene monooxygenase system protein E: ONR75_10255.
L-Arogenate <=> L-Phenylalanine. L-Arogenate <=> L-Phenylalanine + H2O + CO2 (R00691, EC 4.2.1.51, 4.2.1.91). Catalysed by cyclohexadienyl dehydratase: ONR75_18675; prephenate dehydratase: ONR75_27590.
Thiosulfate <=> Tetrathionate. 2 Thiosulfate + 2 Ferricytochrome c <=> Tetrathionate + 2 Ferrocytochrome c (R00029, EC 1.8.2.2). Catalysed by thiosulfate dehydrogenase: ONR75_12530, ONR75_18060.
UDP-glucuronate <=> UDP-D-galacturonate (R01385, EC 5.1.3.6). Catalysed by UDP-glucuronate 4-epimerase: ONR75_23165.
Hexadecanoic acid <=> Palmitoyl-CoA. ATP + Hexadecanoic acid + CoA <=> AMP + Palmitoyl-CoA + Diphosphate (R01280, EC 6.2.1.3). Catalysed by long-chain-fatty-acid---CoA ligase: ONR75_05180, ONR75_14520, ONR75_14695, ONR75_20880, ONR75_23110, ONR75_23790.
Ubiquinone + NADH + H+ => Ubiquinol + NAD+. Ubiquinone + NADH + H+ + 4 H+ <=> Ubiquinol + NAD+ + 4 H+ (R11945, EC 7.1.1.2). Catalysed by NADH-quinone oxidoreductase subunit A: ONR75_19915; NADH-quinone oxidoreductase subunit B: ONR75_19910; NADH-quinone oxidoreductase subunit C: ONR75_19905; NADH-quinone oxidoreductase subunit D: ONR75_19900; NADH-quinone oxidoreductase subunit E: nuoE (ONR75_19890); NADH-quinone oxidoreductase subunit F: nuoF (ONR75_19880); NADH-quinone oxidoreductase subunit I: nuoI (ONR75_19860); NADH-quinone oxidoreductase subunit J: ONR75_19855; NADH-quinone oxidoreductase subunit K: nuoK (ONR75_19850); NADH-quinone oxidoreductase subunit M: ONR75_19840; NADH-quinone oxidoreductase subunit N: nuoN (ONR75_19835).
D-Ribose 5-phosphate <=> 5-Phospho-alpha-D-ribose 1-diphosphate. ATP + D-Ribose 5-phosphate <=> AMP + 5-Phospho-alpha-D-ribose 1-diphosphate (R01049, EC 2.7.6.1). Catalysed by ribose-phosphate pyrophosphokinase: ONR75_06995, ONR75_26110.
Thiosulfate <=> Sulfate. Thiosulfate + 5 H2O + 8 Ferricytochrome c <=> 2 Sulfate + 8 Ferrocytochrome c + 10 H+ (R10151). Catalysed by L-cysteine S-thiosulfotransferase: soxA (ONR75_08960), soxA (ONR75_32065); L-cysteine S-thiosulfotransferase: soxX (ONR75_08955), soxX (ONR75_32050); S-sulfosulfanyl-L-cysteine sulfohydrolase: soxB (ONR75_08975); sulfane dehydrogenase subunit SoxC: soxC (ONR75_08980); sulfur-oxidizing protein SoxZ: soxZ (ONR75_08970), soxZ (ONR75_32060); S-disulfanyl-L-cysteine oxidoreductase SoxD: ONR75_08985.
Hydrogen sulfide <=> Sulfur. Hydrogen sulfide + 2 Ferricytochrome c <=> Sulfur + 2 Ferrocytochrome c + 2 H+ (R09499, EC 1.8.2.3). Catalysed by sulfide dehydrogenase [flavocytochrome c] flavoprotein chain: ONR75_32045.
2-Oxoadipate <=> Glutaryl-CoA. 2-Oxoadipate + CoA + NAD+ <=> Glutaryl-CoA + CO2 + NADH + H+ (R01933, EC 1.2.1.-). Catalysed by dihydrolipoyl dehydrogenase: lpdA; 2-oxoglutarate dehydrogenase E2 component (dihydrolipoamide succinyltransferase): odhB.
3-Dehydroshikimate <=> 3,4-Dihydroxybenzoate. 3-Dehydroshikimate <=> 3,4-Dihydroxybenzoate + H2O (R01627, EC 4.2.1.118). Catalysed by 3-dehydroshikimate dehydratase: ONR75_09085.
6-Deoxy-6-sulfo-D-fructose <=> 6-Deoxy-6-sulfo-D-fructose 1-phosphate. ATP + 6-Deoxy-6-sulfo-D-fructose <=> ADP + 6-Deoxy-6-sulfo-D-fructose 1-phosphate (R10970, EC 2.7.1.184). Catalysed by sulfofructose kinase: ONR75_05880.
Malonyl-[acyl-carrier protein] + Hexadecanoyl-[acp] <=> 3-Oxostearoyl-[acp]. Hexadecanoyl-[acp] + Malonyl-[acyl-carrier protein] <=> 3-Oxostearoyl-[acp] + Acyl-carrier protein + CO2 (R07762, EC 2.3.1.179, 2.3.1.41). Catalysed by 3-oxoacyl-[acyl-carrier-protein] synthase I: fabB; 3-oxoacyl-[acyl-carrier-protein] synthase II: ONR75_13895, ONR75_13900, fabF, ONR75_21090, ONR75_21095.
3-Oxostearoyl-[acp] <=> (3R)-3-Hydroxyoctadecanoyl-[acyl-carrier protein]. 3-Oxostearoyl-[acp] + NADPH + H+ <=> (3R)-3-Hydroxyoctadecanoyl-[acyl-carrier protein] + NADP+ (R07763, EC 1.1.1.100). Catalysed by 3-oxoacyl-[acyl-carrier protein] reductase: ONR75_01820, ONR75_05770, ONR75_09260, ONR75_13120, ONR75_16070, ONR75_16610, ONR75_17800, fabG, ONR75_23695.
(3R)-3-Hydroxyoctadecanoyl-[acyl-carrier protein] <=> (2E)-Octadecenoyl-[acp]. (3R)-3-Hydroxyoctadecanoyl-[acyl-carrier protein] <=> (2E)-Octadecenoyl-[acp] + H2O (R07764, EC 2.3.1.-, 4.2.1.-). Catalysed by 3-hydroxyacyl-[acyl-carrier-protein] dehydratase: fabZ, ONR75_21085.
(2E)-Octadecenoyl-[acp] <=> Octadecanoyl-[acyl-carrier protein]. (2E)-Octadecenoyl-[acp] + NADH + H+ <=> Octadecanoyl-[acyl-carrier protein] + NAD+ (R07765, EC 1.3.1.9). Catalysed by enoyl-[acyl-carrier protein] reductase I: fabI.
Retinol <=> Retinal. Retinol + NAD+ <=> Retinal + NADH + H+ (R02124, EC 1.1.1.1). Catalysed by S-(hydroxymethyl)glutathione dehydrogenase / alcohol dehydrogenase: ONR75_08475, ONR75_25455; alcohol dehydrogenase, propanol-preferring: ONR75_00180, ONR75_11600, ONR75_20220, ONR75_22645.
CoA <=> Acyl-carrier protein. CoA + Apo-[acyl-carrier protein] <=> Adenosine 3',5'-bisphosphate + Acyl-carrier protein (R01625, EC 2.7.8.7). Catalysed by holo-[acyl-carrier protein] synthase: acpS (ONR75_15330).
Acetyl-CoA <=> Malonyl-CoA. Malonyl-CoA <=> Acetyl-CoA + CO2 (R00233, EC 4.1.1.9). Catalysed by malonyl-CoA decarboxylase: ONR75_09765.
Acetoacetyl-CoA <=> Acetoacetate. Succinyl-CoA + Acetoacetate <=> Succinate + Acetoacetyl-CoA (R00410, EC 2.8.3.5). Catalysed by 3-oxoacid CoA-transferase subunit A: ONR75_06965; 3-oxoacid CoA-transferase subunit B: ONR75_06970.
Acetoacetyl-CoA <=> (S)-3-Hydroxybutanoyl-CoA. (S)-3-Hydroxybutanoyl-CoA + NADP+ <=> Acetoacetyl-CoA + NADPH + H+ (R01976, EC 1.1.1.157). Catalysed by 3-hydroxybutyryl-CoA dehydrogenase: ONR75_05500, ONR75_09785.
(S)-3-Hydroxybutanoyl-CoA <=> (R)-3-Hydroxybutanoyl-CoA (R03276, EC 5.1.2.3). Catalysed by 3-hydroxyacyl-CoA dehydrogenase / enoyl-CoA hydratase / 3-hydroxybutyryl-CoA epimerase: ONR75_23800, ONR75_29700, ONR75_31640.
(R)-3-Hydroxybutanoyl-CoA <=> Poly-beta-hydroxybutyrate. n (R)-3-Hydroxybutanoyl-CoA <=> Poly-beta-hydroxybutyrate + n CoA (R04254, EC 2.3.1.304). Catalysed by poly[(R)-3-hydroxyalkanoate] polymerase subunit PhaC: ONR75_00175, phaC (ONR75_17010).
Poly-beta-hydroxybutyrate <=> (R)-3-((R)-3-Hydroxybutanoyloxy)butanoate. Poly-beta-hydroxybutyrate + H2O <=> Poly[(R)-3-hydroxybutanoate]x + (R)-3-((R)-3-Hydroxybutanoyloxy)butanoate (R05118, EC 3.1.1.75). Catalysed by poly(3-hydroxybutyrate) depolymerase: phaZ (ONR75_31810).
3-Oxopropanoate <=> beta-Alanine. L-Alanine + 3-Oxopropanoate <=> Pyruvate + beta-Alanine (R00907, EC 2.6.1.18). Catalysed by beta-alanine--pyruvate transaminase: ONR75_22855.
Methylmalonate <=> (R)-Methylmalonyl-CoA. Methylmalonate + CoA + ATP <=> (R)-Methylmalonyl-CoA + AMP + Diphosphate (R03383, EC 6.2.1.-). Catalysed by malonyl-CoA/methylmalonyl-CoA synthetase: ONR75_02150.
Propanoyl-CoA <=> 2-Methylacetoacetyl-CoA. Propanoyl-CoA + Acetyl-CoA <=> CoA + 2-Methylacetoacetyl-CoA (R00927, EC 2.3.1.16). Catalysed by acetyl-CoA acyltransferase: ONR75_09520, ONR75_28480.
2-Chloro-3-oxoadipate <=> 2,5-Dichloro-4-oxohex-2-enedioate. 2,5-Dichloro-4-oxohex-2-enedioate + 2 NADH + 2 H+ <=> 2-Chloro-3-oxoadipate + Hydrochloric acid + 2 NAD+ (R06848, EC 1.3.1.32). Catalysed by maleylacetate reductase: ONR75_08625.
2,5-Dichloro-4-oxohex-2-enedioate <=> 2,5-Dichloro-carboxymethylenebut-2-en-4-olide. 2,5-Dichloro-carboxymethylenebut-2-en-4-olide + H2O <=> 2,5-Dichloro-4-oxohex-2-enedioate (R06835, EC 3.1.1.45). Catalysed by carboxymethylenebutenolidase: ONR75_13435, ONR75_29415, ONR75_32310.
L-Glutamate <=> L-Glutamine. L-Glutamine + H2O <=> L-Glutamate + Ammonia (R00256, EC 3.5.1.2, 6.3.5.5). Catalysed by glutaminase: ONR75_17000; carbamoyl-phosphate synthase large subunit: carB; carbamoyl-phosphate synthase small subunit: carA; phosphoribosylformylglycinamidine synthase subunit PurQ / glutaminase: purQ.
L-Glutamate <=> D-Glutamate (R00260, EC 5.1.1.3). Catalysed by glutamate racemase: murI (ONR75_12875).
2-Oxoglutarate <=> L-Glutamate. 2 L-Glutamate + NADP+ <=> L-Glutamine + 2-Oxoglutarate + NADPH + H+ (R00114, EC 1.4.1.13). Catalysed by glutamate synthase (NADPH) large chain: gltB; glutamate synthase (NADPH) small chain: ONR75_06520.
L-Glutamate <=> (S)-1-Pyrroline-5-carboxylate. (S)-1-Pyrroline-5-carboxylate + NAD+ + 2 H2O <=> L-Glutamate + NADH + H+ (R00707, EC 1.2.1.88). Catalysed by RHH-type transcriptional regulator, proline utilization regulon repressor / proline dehydrogenase / delta 1-pyrroline-5-carboxylate dehydrogenase: putA.
2-Oxoglutarate <=> L-Glutamate. L-Glutamate + NAD+ + H2O <=> 2-Oxoglutarate + Ammonia + NADH + H+ (R00243, EC 1.4.1.3). Catalysed by glutamate dehydrogenase (NAD(P)+): ONR75_11810.
Glyoxylate <=> Glycolate. Glycolate + NADP+ <=> Glyoxylate + NADPH + H+ (R00465, EC 1.1.1.79). Catalysed by glyoxylate/hydroxypyruvate reductase: ONR75_12805.
(4R)-4-Hydroxy-2-oxoglutarate <=> L-erythro-4-Hydroxyglutamate. L-erythro-4-Hydroxyglutamate + 2-Oxoglutarate <=> (4R)-4-Hydroxy-2-oxoglutarate + L-Glutamate (R05052, EC 2.6.1.1). Catalysed by aspartate aminotransferase: ONR75_25850.
L-erythro-4-Hydroxyglutamate <=> L-1-Pyrroline-3-hydroxy-5-carboxylate. L-1-Pyrroline-3-hydroxy-5-carboxylate + NAD+ + 2 H2O <=> L-erythro-4-Hydroxyglutamate + NADH + H+ (R04444, EC 1.2.1.88). Catalysed by RHH-type transcriptional regulator, proline utilization regulon repressor / proline dehydrogenase / delta 1-pyrroline-5-carboxylate dehydrogenase: putA.
L-erythro-4-Hydroxyglutamate <=> L-1-Pyrroline-3-hydroxy-5-carboxylate. L-1-Pyrroline-3-hydroxy-5-carboxylate + NADP+ + 2 H2O <=> L-erythro-4-Hydroxyglutamate + NADPH + H+ (R04445, EC 1.2.1.88). Catalysed by RHH-type transcriptional regulator, proline utilization regulon repressor / proline dehydrogenase / delta 1-pyrroline-5-carboxylate dehydrogenase: putA.
L-erythro-4-Hydroxyglutamate <=> L-4-Hydroxyglutamate semialdehyde. L-erythro-4-Hydroxyglutamate + NADH + H+ <=> L-4-Hydroxyglutamate semialdehyde + NAD+ + H2O (R05051, EC 1.2.1.88). Catalysed by RHH-type transcriptional regulator, proline utilization regulon repressor / proline dehydrogenase / delta 1-pyrroline-5-carboxylate dehydrogenase: putA.
(4R)-4-Hydroxy-2-oxoglutarate <=> L-erythro-4-Hydroxyglutamate. D-Aspartate + (4R)-4-Hydroxy-2-oxoglutarate <=> Oxaloacetate + L-erythro-4-Hydroxyglutamate (R05053, EC 2.6.1.21). Catalysed by D-alanine transaminase: ONR75_17555.
Glyoxylate <=> Glycolate. Glycolate + Acceptor <=> Glyoxylate + Reduced acceptor (R00476, EC 1.1.99.14). Catalysed by glycolate dehydrogenase FAD-linked subunit: ONR75_26560; glycolate dehydrogenase FAD-binding subunit: ONR75_26555; glycolate dehydrogenase iron-sulfur subunit: glcF.
L-Serine + Glyoxylate <=> Glycine + Hydroxypyruvate. L-Serine + Pyruvate <=> Hydroxypyruvate + L-Alanine (R00585, EC 2.6.1.51). Catalysed by alanine-glyoxylate transaminase / serine-glyoxylate transaminase / serine-pyruvate transaminase: ONR75_01750, ONR75_25375.
Glycine <=> L-Threonine. L-Threonine <=> Glycine + Acetaldehyde (R00751, EC 4.1.2.48). Catalysed by threonine aldolase: ONR75_12850, ONR75_15525.
alpha-Aminopropiononitrile <=> Alanine. alpha-Aminopropiononitrile + 2 H2O <=> Alanine + Ammonia (R03542, EC 3.5.5.1). Catalysed by nitrilase: ONR75_14855.
gamma-Amino-gamma-cyanobutanoate <=> Glutamate. gamma-Amino-gamma-cyanobutanoate + 2 H2O <=> Glutamate + Ammonia (R01887, EC 3.5.5.1). Catalysed by nitrilase: ONR75_14855.
L-Aspartate <=> D-Aspartate (R00491, EC 5.1.1.13). Catalysed by aspartate racemase: ONR75_05645, ONR75_19680.
Oxaloacetate <=> Pyruvate. Oxaloacetate <=> Pyruvate + CO2 (R00217, EC 4.1.1.112). Catalysed by oxaloacetate decarboxylase: ONR75_14820.
Pyruvate <=> (S)-Lactate. (S)-Lactate + 2 Ferricytochrome c <=> Pyruvate + 2 Ferrocytochrome c + 2 H+ (R00196, EC 1.1.2.3). Catalysed by L-lactate dehydrogenase (cytochrome): ONR75_25810.
Acetate <=> Acetyl adenylate. ATP + Acetate <=> Diphosphate + Acetyl adenylate (R00316, EC 6.2.1.1). Catalysed by acetyl-CoA synthetase: acs, ONR75_20795, ONR75_29195.
Acetyl adenylate <=> Acetyl-CoA. Acetyl adenylate + CoA <=> AMP + Acetyl-CoA (R00236, EC 6.2.1.1). Catalysed by acetyl-CoA synthetase: acs, ONR75_20795, ONR75_29195.
Acetaldehyde <=> Acetate. Acetaldehyde + NAD+ + H2O <=> Acetate + NADH + H+ (R00710, EC 1.2.1.3). Catalysed by aldehyde dehydrogenase (NAD+): ONR75_11780, ONR75_16005.
Methylphosphonate <=> alpha-D-Ribose 1-methylphosphonate 5-triphosphate. ATP + Methylphosphonate <=> alpha-D-Ribose 1-methylphosphonate 5-triphosphate + Adenine (R10185, EC 2.7.8.37). Catalysed by alpha-D-ribose 1-methylphosphonate 5-triphosphate synthase subunit PhnL: phnL (ONR75_07235); alpha-D-ribose 1-methylphosphonate 5-triphosphate synthase subunit PhnI: ONR75_07220; alpha-D-ribose 1-methylphosphonate 5-triphosphate synthase subunit PhnH: phnH (ONR75_07215); alpha-D-ribose 1-methylphosphonate 5-triphosphate synthase subunit PhnG: phnG (ONR75_07210).
alpha-D-Ribose 1-methylphosphonate 5-triphosphate <=> alpha-D-Ribose 1-methylphosphonate 5-phosphate. alpha-D-Ribose 1-methylphosphonate 5-triphosphate + H2O <=> alpha-D-Ribose 1-methylphosphonate 5-phosphate + Diphosphate (R10186, EC 3.6.1.63). Catalysed by alpha-D-ribose 1-methylphosphonate 5-triphosphate diphosphatase: ONR75_07175, ONR75_07240.
alpha-D-Ribose 1-methylphosphonate 5-phosphate <=> alpha-D-Ribose 1,2-cyclic phosphate 5-phosphate. alpha-D-Ribose 1-methylphosphonate 5-phosphate + S-Adenosyl-L-methionine + Reduced acceptor <=> alpha-D-Ribose 1,2-cyclic phosphate 5-phosphate + Methane + L-Methionine + 5'-Deoxyadenosine + Acceptor (R10204, EC 4.7.1.1). Catalysed by alpha-D-ribose 1-methylphosphonate 5-phosphate C-P lyase: ONR75_07225.
alpha-D-Ribose 1,2-cyclic phosphate 5-phosphate <=> D-Ribose 1,5-bisphosphate. alpha-D-Ribose 1,2-cyclic phosphate 5-phosphate + H2O <=> D-Ribose 1,5-bisphosphate (R10205, EC 3.1.4.55). Catalysed by phosphoribosyl 1,2-cyclic phosphate phosphodiesterase: ONR75_17675.
D-Ribose 1,5-bisphosphate <=> 5-Phospho-alpha-D-ribose 1-diphosphate. D-Ribose 1,5-bisphosphate + ATP <=> 5-Phospho-alpha-D-ribose 1-diphosphate + ADP (R06836, EC 2.7.4.23). Catalysed by ribose 1,5-bisphosphokinase: phnN (ONR75_07245).
Pyruvate <=> (R)-Lactate. (R)-Lactate + 2 Ferricytochrome c <=> Pyruvate + 2 Ferrocytochrome c + 2 H+ (R00197, EC 1.1.2.4). Catalysed by D-lactate dehydrogenase (cytochrome): ONR75_08655, ONR75_24485.
Acetyl phosphate <=> Acetate. Acetyl phosphate + H2O <=> Acetate + Orthophosphate (R00317, EC 3.6.1.7). Catalysed by acylphosphatase: ONR75_14825.
Pyruvate <=> L-Cysteine. L-Cysteine + H2O <=> Hydrogen sulfide + Pyruvate + Ammonia (R00782, EC 4.4.1.13). Catalysed by cysteine-S-conjugate beta-lyase: metC.
L-Cystine <=> Thiocysteine. L-Cystine + H2O <=> Pyruvate + Ammonia + Thiocysteine (R02408, EC 4.4.1.13). Catalysed by cysteine-S-conjugate beta-lyase: metC.
L-Cysteate <=> 3-Sulfopyruvate. L-Cysteate + 2-Oxoglutarate <=> 3-Sulfopyruvate + L-Glutamate (R02433, EC 2.6.1.1). Catalysed by aspartate aminotransferase: ONR75_25850.
Pyruvate <=> D-Alanine. D-Alanine + 2-Oxoglutarate <=> Pyruvate + D-Glutamate (R01148, EC 2.6.1.21). Catalysed by D-alanine transaminase: ONR75_17555.
D-Alanine <=> D-Alanyl-D-alanine. ATP + 2 D-Alanine <=> ADP + Orthophosphate + D-Alanyl-D-alanine (R01150, EC 6.3.2.4). Catalysed by D-alanine-D-alanine ligase: ONR75_27685.
Pyruvate <=> D-Alanine. D-Amino acid + Pyruvate <=> 2-Oxo acid + D-Alanine (R01344, EC 2.6.1.21). Catalysed by D-alanine transaminase: ONR75_17555.
Pyruvate <=> Mercaptopyruvate. Mercaptopyruvate + Thioredoxin <=> Hydrogen sulfide + Pyruvate + Thioredoxin disulfide (R03105, EC 2.8.1.2). Catalysed by thiosulfate/3-mercaptopyruvate sulfurtransferase: ONR75_02445, ONR75_06140, sseA (ONR75_28065).
Pyruvate <=> Acetate. Pyruvate + Ubiquinone + H2O <=> Acetate + Ubiquinol + CO2 (R03145, EC 1.2.5.1). Catalysed by pyruvate dehydrogenase (quinone): ONR75_29775.
3-Sulfinylpyruvate <=> 3-Sulfino-L-alanine. 3-Sulfino-L-alanine + 2-Oxoglutarate <=> 3-Sulfinylpyruvate + L-Glutamate (R02619, EC 2.6.1.1). Catalysed by aspartate aminotransferase: ONR75_25850.
3-Sulfino-L-alanine <=> Sulfur dioxide. 3-Sulfino-L-alanine <=> L-Alanine + Sulfur dioxide (R00863, EC 4.1.1.12). Catalysed by aspartate 4-decarboxylase: ONR75_17605.
L-Cysteine + [Enzyme]-cysteine <=> [Enzyme]-S-sulfanylcysteine. [Enzyme]-cysteine + L-Cysteine <=> [Enzyme]-S-sulfanylcysteine + L-Alanine (R07460, EC 2.8.1.7). Catalysed by cysteine desulfurase: nifS (ONR75_06175), ONR75_16845.
Mercaptopyruvate <=> L-Cysteine. L-Cysteine + 2-Oxoglutarate <=> Mercaptopyruvate + Glutamate (R00896, EC 2.6.1.1). Catalysed by aspartate aminotransferase: ONR75_25850.
Phosphoenolpyruvate <=> Pyruvate. Nucleoside triphosphate + Pyruvate <=> NDP + Phosphoenolpyruvate (R02320, EC 2.7.1.40). Catalysed by pyruvate kinase: pyk.
Glyoxylate <=> Glycolate. Glycolate + NAD+ <=> Glyoxylate + NADH + H+ (R00717, EC 1.1.1.26). Catalysed by glyoxylate reductase: ONR75_00615.
2-Oxoglutarate <=> Succinyl-CoA. 2-Oxoglutarate + CoA + NAD+ <=> Succinyl-CoA + CO2 + NADH + H+ (R08549, EC 1.2.1.105). Catalysed by 2-oxoglutarate dehydrogenase E1 component: ONR75_02465; dihydrolipoyl dehydrogenase: lpdA; 2-oxoglutarate dehydrogenase E2 component (dihydrolipoamide succinyltransferase): odhB.
D-Glutamate <=> D-Glutamine. D-Glutamine + H2O <=> D-Glutamate + Ammonia (R01579, EC 3.5.1.2). Catalysed by glutaminase: ONR75_17000; phosphoribosylformylglycinamidine synthase subunit PurQ / glutaminase: purQ.
Succinate semialdehyde <=> 2,4-Dihydroxyhept-2-enedioate. Succinate semialdehyde + Pyruvate <=> 2,4-Dihydroxyhept-2-enedioate (R01647, EC 4.1.2.52). Catalysed by 4-hydroxy-2-oxoheptanedioate aldolase: ONR75_12865, ONR75_22975.
2-Hydroxy-6-oxoocta-2,4,7-trienoate <=> 3-Vinylcatechol. 3-Vinylcatechol + Oxygen <=> 2-Hydroxy-6-oxoocta-2,4,7-trienoate (R05404, EC 1.13.11.2). Catalysed by catechol 2,3-dioxygenase: ONR75_02810.
2-Methylpropanoyl-CoA <=> 2-Methylprop-2-enoyl-CoA. 2-Methylpropanoyl-CoA + Acceptor <=> 2-Methylprop-2-enoyl-CoA + Reduced acceptor (R02661, EC 1.3.8.7). Catalysed by acyl-CoA dehydrogenase: ONR75_04565, ONR75_04570, ONR75_07810, ONR75_13995, ONR75_19045, ONR75_20865, ONR75_28235, ONR75_29755.
2-Methylprop-2-enoyl-CoA <=> (S)-3-Hydroxyisobutyryl-CoA. 2-Methylprop-2-enoyl-CoA + H2O <=> (S)-3-Hydroxyisobutyryl-CoA (R04224, EC 4.2.1.17). Catalysed by 3-hydroxyacyl-CoA dehydrogenase / enoyl-CoA hydratase / 3-hydroxybutyryl-CoA epimerase: ONR75_23800, ONR75_29700, ONR75_31640.
(S)-3-Hydroxyisobutyrate <=> (S)-Methylmalonate semialdehyde. (S)-3-Hydroxyisobutyrate + NAD+ <=> (S)-Methylmalonate semialdehyde + NADH + H+ (R05066, EC 1.1.1.31). Catalysed by 3-hydroxyisobutyrate dehydrogenase: ONR75_13955.
(S)-Methylmalonate semialdehyde <=> Propanoyl-CoA. (S)-Methylmalonate semialdehyde + CoA + NAD+ <=> Propanoyl-CoA + CO2 + NADH + H+ (R00935, EC 1.2.1.27). Catalysed by malonate-semialdehyde dehydrogenase (acetylating) / methylmalonate-semialdehyde dehydrogenase: ONR75_08835.
(S)-Methylmalonate semialdehyde <=> Methylmalonate. (S)-Methylmalonate semialdehyde + NAD+ + H2O <=> Methylmalonate + NADH + H+ (R03869, EC 1.2.1.3). Catalysed by aldehyde dehydrogenase (NAD+): ONR75_11780, ONR75_16005.
(S)-Methylmalonate semialdehyde <=> L-3-Aminoisobutanoate. L-Alanine + (S)-Methylmalonate semialdehyde <=> Pyruvate + L-3-Aminoisobutanoate (R04187, EC 2.6.1.18). Catalysed by beta-alanine--pyruvate transaminase: ONR75_22855.
Phosphatidylcholine <=> Phosphatidate. Phosphatidylcholine + H2O <=> Phosphatidate + Choline (R01310, EC 3.1.4.4). Catalysed by phospholipase D1/2: ONR75_13760.
D-Phenylalanine <=> Phenylpyruvate. D-Phenylalanine + H2O + Quinone <=> Phenylpyruvate + Ammonia + Hydroquinone (R01374, EC 1.4.5.1). Catalysed by D-amino-acid dehydrogenase: ONR75_07265.
Phenylpyruvate <=> 2-Hydroxyphenylacetate. Phenylpyruvate + Oxygen <=> 2-Hydroxyphenylacetate + CO2 (R01372, EC 1.13.11.27). Catalysed by 4-hydroxyphenylpyruvate dioxygenase: hppD.
D-Phenylalanine <=> Phenylpyruvate. D-Phenylalanine + 2-Oxoglutarate <=> Phenylpyruvate + D-Glutamate (R01582, EC 2.6.1.21). Catalysed by D-alanine transaminase: ONR75_17555.
2-Phenylacetamide <=> Phenylacetic acid. 2-Phenylacetamide + H2O <=> Phenylacetic acid + Ammonia (R02540, EC 3.5.1.4). Catalysed by amidase: ONR75_08355, ONR75_09735, ONR75_16365, ONR75_18710, ONR75_23295, ONR75_23910, ONR75_28770, ONR75_29875.
Benzene-1,2,4-triol <=> 2-Maleylacetate. Benzene-1,2,4-triol + Oxygen <=> 2-Maleylacetate (R03891, EC 1.13.11.37). Catalysed by hydroxyquinol 1,2-dioxygenase: ONR75_08630, ONR75_20570.
Benzene-1,2,4-triol <=> 3-Hydroxy-cis,cis-muconate. Benzene-1,2,4-triol + Oxygen <=> 3-Hydroxy-cis,cis-muconate (R04061, EC 1.13.11.37). Catalysed by hydroxyquinol 1,2-dioxygenase: ONR75_08630, ONR75_20570.
3-Fumarylpyruvate <=> Fumarate + Pyruvate. 3-Fumarylpyruvate + H2O <=> Fumarate + Pyruvate (R01085, EC 3.7.1.20). Catalysed by fumarylpyruvate hydrolase: ONR75_08705, ONR75_19140, ONR75_23220.
L-Phenylalanine <=> 2-Phenylacetamide. L-Phenylalanine + Oxygen <=> 2-Phenylacetamide + CO2 (R00698, EC 1.11.1.21). Catalysed by catalase-peroxidase: katG (ONR75_00320), katG (ONR75_03980).
L-Phenylalanine <=> L-Tyrosine. Tetrahydrobiopterin + L-Phenylalanine + Oxygen <=> Dihydrobiopterin + L-Tyrosine + H2O (R01795, EC 1.14.16.1). Catalysed by phenylalanine-4-hydroxylase: phhA (ONR75_13090).
4-Hydroxyphenylacetate <=> 3,4-Dihydroxyphenylacetate. 4-Hydroxyphenylacetate + Oxygen + NADH + H+ <=> 3,4-Dihydroxyphenylacetate + NAD+ + H2O (R02698, EC 1.14.14.9). Catalysed by 4-hydroxyphenylacetate 3-monooxygenase: ONR75_12150.
Mandelonitrile <=> Prunasin. Prunasin + H2O <=> Mandelonitrile + D-Glucose (R02558, EC 3.2.1.21). Catalysed by beta-glucosidase: ONR75_16270.
Prunasin <=> Amygdalin. Prunasin + D-Glucose <=> Amygdalin + H2O (R02985, EC 3.2.1.21). Catalysed by beta-glucosidase: ONR75_16270.
Quercetin <=> Isoquercitrin. Isoquercitrin + H2O <=> Quercetin + beta-D-Glucose (R13065, EC 3.2.1.21). Catalysed by beta-glucosidase: ONR75_16270.
Ferulate <=> Feruloyl-CoA. Ferulate + CoA + ATP <=> Feruloyl-CoA + Products of ATP breakdown (R05744, EC 6.2.1.34). Catalysed by trans-feruloyl-CoA synthase: ONR75_28355.
4-Coumaryl alcohol <=> p-Hydroxyphenyl lignin (R04007, EC 1.11.1.21). Catalysed by catalase-peroxidase: katG.
Coniferyl alcohol <=> Guaiacyl lignin (R02596, EC 1.11.1.21). Catalysed by catalase-peroxidase: katG.
Sinapyl alcohol <=> Syringyl lignin (R03919, EC 1.11.1.21). Catalysed by catalase-peroxidase: katG.
Itaconate <=> Itaconyl-CoA. ATP + Itaconate + CoA <=> ADP + Orthophosphate + Itaconyl-CoA (R02404, EC 6.2.1.5). Catalysed by succinyl-CoA synthetase alpha subunit: sucD.
GTP <=> Guanosine 3'-diphosphate 5'-triphosphate. ATP + GTP <=> AMP + Guanosine 3'-diphosphate 5'-triphosphate (R00429, EC 2.7.6.5). Catalysed by GTP diphosphokinase / guanosine-3',5'-bis(diphosphate) 3'-diphosphatase: ONR75_15320.
Guanosine 3'-diphosphate 5'-triphosphate <=> Guanosine 3',5'-bis(diphosphate). Guanosine 3'-diphosphate 5'-triphosphate + H2O <=> Guanosine 3',5'-bis(diphosphate) + Orthophosphate (R03409, EC 3.6.1.11, 3.6.1.40). Catalysed by exopolyphosphatase / guanosine-5'-triphosphate,3'-diphosphate pyrophosphatase: ppx (ONR75_20085), ONR75_20720.
Guanosine 3',5'-bis(diphosphate) <=> GDP. Guanosine 3',5'-bis(diphosphate) + H2O <=> GDP + Diphosphate (R00336, EC 3.1.7.2). Catalysed by GTP diphosphokinase / guanosine-3',5'-bis(diphosphate) 3'-diphosphatase: ONR75_15320.
